One subsystem of Path2Models BMID000000142305, a genome-scale metabolic model of [Eubacterium] cylindroides T2-87: 14 reactions and 7 genes.
The model assigns no subsystems; reactions are grouped by the KEGG pathway of their KEGG reaction, so a group may be only a fragment of its pathway. Arrows are two-way because the pipeline did not curate directions.

1. L-threonine ammonia-lyase (2-oxobutanoate-forming), EC 4.3.1.19
   NH4(+) + 2-oxobutanoate ⇌ L-threonine zwitterion  (intracellular)
   Genes: EC1_15080

2. R03898, EC 4.2.1.35
   H2O + citraconate(2-) ⇌ D-erythro-3-methylmalate(2-)  (intracellular)
   Genes: EC1_15150 or EC1_15160

3. 3-Isopropylmalate hydro-lyase, EC 4.2.1.33
   (2R,3S)-3-isopropylmalate(2-) ⇌ 2-isopropylmaleate(2-) + H2O  (intracellular)
   Genes: EC1_15150 or EC1_15160

4. 2-Isopropylmalate hydro-lyase, EC 4.2.1.33
   (2S)-2-isopropylmalate(2-) ⇌ 2-isopropylmaleate(2-) + H2O  (intracellular)
   Genes: EC1_15150 or EC1_15160

5. 2-Acetolactate methylmutase, EC 1.1.1.86, 5.4.99.3
   3-hydroxy-3-methyl-2-oxobutanoate ⇌ 2-acetyllactate  (intracellular)
   Genes: EC1_15110

6. pyruvate:pyruvate acetaldehydetransferase (decarboxylating), EC 2.2.1.6, 4.1.3.18
   H(+) + 2 pyruvate ⇌ CO(2) + 2-acetyllactate  (intracellular)
   Genes: EC1_15120

7. pyruvate:2-oxobutanoate acetaldehydetransferase (decarboxylating), EC 2.2.1.6, 4.1.3.18
   H(+) + 2-oxobutanoate + pyruvate ⇌ (S)-2-hydroxy-2-ethyl-3-oxobutanoate + CO(2)  (intracellular)
   Genes: EC1_15120

8. (S)-2-Aceto-2-hydroxybutanoate:NADP+ oxidoreductase (isomerizing), EC 1.1.1.86, 5.4.99.3
   (S)-2-hydroxy-2-ethyl-3-oxobutanoate ⇌ (R)-3-hydroxy-3-methyl-2-oxopentanoate  (intracellular)
   Genes: EC1_15110

9. (R)-2,3-Dihydroxy-3-methylpentanoate:NADP+ oxidoreductase (isomerizing), EC 1.1.1.86
   H(+) + (R)-3-hydroxy-3-methyl-2-oxopentanoate + NADPH ⇌ (2R,3R)-2,3-dihydroxy-3-methylpentanoate + NADP(+)  (intracellular)
   Genes: EC1_15110

10. (R)-2,3-Dihydroxy-3-methylpentanoate hydro-lyase, EC 4.2.1.9
   H2O + (S)-3-methyl-2-oxovalerate ⇌ (2R,3R)-2,3-dihydroxy-3-methylpentanoate  (intracellular)
   Genes: EC1_15100

11. (R)-2,3-Dihydroxy-3-methylbutanoate:NADP+ oxidoreductase (isomerizing), EC 1.1.1.86
   H(+) + 3-hydroxy-3-methyl-2-oxobutanoate + NADPH ⇌ NADP(+) + 2,3-dihydroxy-3-methylbutanoate  (intracellular)
   Genes: EC1_15110

12. 2,3-Dihydroxy-3-methylbutanoate hydro-lyase, EC 4.2.1.9
   2,3-dihydroxy-3-methylbutanoate ⇌ H2O + 3-methyl-2-oxobutanoate  (intracellular)
   Genes: EC1_15100

13. acetyl-CoA:3-methyl-2-oxobutanoate C-acetyltransferase (thioester-hydrolysing, carboxymethyl-forming), EC 2.3.3.13, 4.1.3.12
   H2O + acetyl-CoA(4-) + 3-methyl-2-oxobutanoate ⇌ H(+) + CoA + (2S)-2-isopropylmalate(2-)  (intracellular)
   Genes: EC1_15170

14. (R)-2-Methylmalate hydro-lyase, EC 4.2.1.35
   H2O + citraconate(2-) ⇌ D-citramalate(2-)  (intracellular)
   Genes: EC1_15150 or EC1_15160

Subsystem: Valine, leucine and isoleucine biosynthesis